One subsystem of model_w_kdg_ex (C-CoMP-STC/GEM-mit1002), a genome-scale metabolic model of an organism or community that the file does not name: 24 reactions and 32 genes.
The model file names no subsystems; reactions are grouped by the subsystem or pathway that their identifiers have in BiGG, VMH, KEGG or MetaCyc, so a group may be only a fragment of its pathway.

1. N-Acetyl-L-aspartate amidohydrolase, EC 3.5.1.15
   H2O + N-Acetyl-L-aspartate <=> Acetate + L-Aspartate  (cytosol)
   Genes: aspA

2. L-Aspartic acid:oxygen oxidoreductase (deaminating), EC 1.4.3.16, 1.4.3.2
   H2O + O2 + L-Aspartate => NH3 + H2O2 + Oxaloacetate  (cytosol)
   Genes: nadB

3. L-Aspartate:2-oxoglutarate aminotransferase, EC 2.6.1.1
   2-Oxoglutarate + L-Aspartate <=> L-Glutamate + Oxaloacetate  (cytosol)
   Genes: alaA

4. L-Alanine:2-oxoglutarate aminotransferase, EC 2.6.1.2
   2-Oxoglutarate + L-Alanine <=> Pyruvate + L-Glutamate  (cytosol)
   Genes: alaA

5. L-Alanine:glyoxylate aminotransferase, EC 2.6.1.44
   L-Alanine + Glyoxalate <=> Pyruvate + Glycine  (cytosol)
   Genes: pucG or G_WP_049586277.1 or argD

6. L-Alanine:NAD+ oxidoreductase (deaminating), EC 1.4.1.1
   H2O + NAD + L-Alanine <=> NADH + NH3 + Pyruvate + H+  (cytosol)
   Genes: ald

7. L-glutamine:D-fructose-6-phosphate isomerase (deaminating), EC 2.6.1.16
   L-Glutamine + D-fructose-6-phosphate <=> L-Glutamate + D-Glucosamine phosphate  (cytosol)
   Genes: glmS

8. L-Glutamate:NAD+ oxidoreductase (deaminating), EC 1.4.1.2, 1.4.1.4, 1.4.1.3
   H2O + NAD + L-Glutamate <=> NADH + NH3 + 2-Oxoglutarate + H+  (cytosol)
   Genes: gdh2 or gdhA

9. L-Glutamate:NADP+ oxidoreductase (deaminating), EC 1.4.1.4, 1.4.1.3
   H2O + NADP + L-Glutamate <=> NADPH + NH3 + 2-Oxoglutarate + H+  (cytosol)
   Genes: gdhA or G_WP_049588184.1 or G_WP_012516877.1 or (preT and gltB)

10. L-Glutamate:NADP+ oxidoreductase (transaminating), EC 1.4.1.13
   NADPH + 2-Oxoglutarate + L-Glutamine + H+ => NADP + 2 L-Glutamate  (cytosol)
   Genes: preT and gltB

11. L-Glutamate:ammonia ligase (ADP-forming), EC 6.3.1.2
   ATP + NH3 + L-Glutamate => ADP + Phosphate + L-Glutamine + H+  (cytosol)
   Genes: etaGA

12. L-aspartate:L-glutamine amido-ligase (AMP-forming), EC 6.3.5.4
   H2O + ATP + L-Aspartate + L-Glutamine => PPi + AMP + L-Glutamate + 2 H+ + L-Asparagine  (cytosol)
   Genes: G_WP_014948790.1 or asnB

13. L-glutamate 1-carboxy-lyase (4-aminobutanoate-forming), EC 4.1.1.15
   L-Glutamate + H+ => CO2 + GABA  (cytosol)
   Genes: panP

14. 4-Aminobutanoate:2-oxoglutarate aminotransferase, EC 2.6.1.19
   2-Oxoglutarate + GABA <=> L-Glutamate + 4-Oxobutanoate  (cytosol)
   Genes: argD

15. (S)-1-pyrroline-5-carboxylate:NADP+ oxidoreductase, EC 1.5.1.12
   2 H2O + NADP + 1-Pyrroline-5-carboxylate <=> NADPH + L-Glutamate + H+  (cytosol)
   Genes: slaB and putA

16. Succinate-semialdehyde:NAD+ oxidoreductase, EC 1.2.1.24, 1.2.1.16
   H2O + NAD + 4-Oxobutanoate => NADH + Succinate + 2 H+  (cytosol)
   Genes: betB or G_WP_049588355.1

17. 4-Oxobutanoate:NADP+ oxidoreductase, EC 1.2.1.16
   4-Oxobutanoate + NADP + H2O <=> Succinate + NADPH + 2 H+  (cytosol)
   Genes: betB or sad

18. L-Asparagine amidohydrolase, EC 3.5.1.1, 3.5.1.38
   H2O + L-Asparagine => NH3 + L-Aspartate  (cytosol)
   Genes: ansA or tp2

19. L-Citrulline:L-aspartate ligase (AMP-forming), EC 6.3.4.5
   ATP + L-Aspartate + Citrulline => PPi + AMP + 2 H+ + L-Argininosuccinate  (cytosol)
   Genes: G_WP_049588329.1

20. 2-(Nomega-L-arginino)succinate arginine-lyase (fumarate-forming), EC 4.3.2.1
   L-Argininosuccinate <=> L-Arginine + Fumarate  (cytosol)
   Genes: argH

21. L-Aspartate ammonia-lyase, EC 4.3.1.1, 3.5.1.38
   L-Aspartate <=> NH3 + Fumarate  (cytosol)
   Genes: aspA

22. aspartate racemase, EC 5.1.1.13
   L-Aspartate <=> D-Aspartate  (cytosol)
   Genes: racX

23. L-Glutamine amidohydrolase, EC 3.5.1.2, 6.3.5.5, 3.5.1.38, 6.3.5.4
   H2O + L-Glutamine => NH3 + L-Glutamate  (cytosol)
   Genes: (carB and carA) or glsB or (preT and gltB)

24. Carbon-dioxide:ammonia ligase (ADP-forming,carbamate-phosphorylating), EC 6.3.4.16
   H2O + 2 ATP + CO2 + NH3 => 2 ADP + Phosphate + 3 H+ + Carbamoylphosphate  (cytosol)
   Genes: cp26

Genes: nadB, G_WP_014948790.1, asnB, alaA, argH, aspA, pucG, G_WP_049586277.1, argD, glmS, gdh2, gdhA, betB, G_WP_049588355.1, etaGA, cp26, carB, carA, glsB, preT, gltB, G_WP_049588184.1, G_WP_012516877.1, ald, panP, G_WP_049588329.1, ansA, tp2, slaB, putA, racX, sad

Subsystem: Alanine, aspartate and glutamate metabolism